iANEO_SB607 (Midnighter/FROG): Folate biosynthesis
Organism: an organism or community that the file does not name
7 reactions and 6 genes.
The model file names no subsystems; reactions are grouped by the subsystem or pathway that their identifiers have in BiGG, VMH, KEGG or MetaCyc, so a group may be only a fragment of its pathway.

- L-Glutamine + Chorismate <=> L-Glutamate + ADC in the cytosol. chorismate:L-glutamine aminotransferase (EC 2.6.1.85), encoded by CLNEO_19970 or CLNEO_19980 or CLNEO_19990.
- ATP + L-Glutamate + Tetrahydrofolate => ADP + Phosphate + THF-L-glutamate + H+ in the cytosol. Tetrahydrofolate:L-glutamate gamma-ligase (ADP-forming) (EC 6.3.2.17), encoded by CLNEO_21690.
- ATP + L-Glutamate + Dihydropteroate => ADP + Phosphate + H+ + Dihydrofolate in the cytosol. 7,8-dihydropteroate:L-glutamate ligase (ADP-forming) (EC 6.3.2.17, 6.3.2.12), encoded by CLNEO_21690.
- ADC => Pyruvate + H+ + ABEE in the cytosol. 4-amino-4-deoxychorismate pyruvate-lyase (EC 4.1.3.38), no gene assigned.
- ABEE + 6-hydroxymethyl dihydropterin => H2O + Dihydropteroate in the cytosol. 2-amino-4-hydroxy-6-hydroxymethyl-7,8-dihydropteridine:4-aminobenzoate 2-amino-4-hydroxydihydropteridine-6-methenyltransferase (EC 2.5.1.15), encoded by CLNEO_13250.
- 3 H2O + 7,8-Dihydroneopterin 3'-triphosphate => 3 Phosphate + 2 H+ + Dihydroneopterin in the cytosol. 2-Amino-4-hydroxy-6-(erythro-1,2,3-trihydroxypropyl) dihydropteridine triphosphate phosphohydrolase (alkaline optimum) (EC 3.1.3.1), encoded by CLNEO_24510.
- Dihydroneopterin => Glycolaldehyde + 6-hydroxymethyl dihydropterin in the cytosol. 2-amino-4-hydroxy-6-(D-erythro-1,2,3-trihydroxypropyl)-7,8-dihydropteridine glycolaldehyde-lyase (EC 4.1.2.25), no gene assigned.